octane oxidation in Malus domestica
Subsystem of Malus_domestica_SEED_model (dengxiao01/model_contorl), a genome-scale metabolic model of Malus domestica. It holds 3 reactions and 8 genes.
The model file names no subsystems; reactions are grouped by the subsystem or pathway that their identifiers have in BiGG, VMH, KEGG or MetaCyc, so a group may be only a fragment of its pathway.

- ATP + CoA + octanoate -> PPi + AMP + H+ + Octanoyl-CoA in the stroma_0. octanoyl CoA ligase d0 (EC 6.2.1.3), encoded by MDP0000173687 or MDP0000181835 or MDP0000295671 or MDP0000180222 or MDP0000201853 or MDP0000159448 or MDP0000653037 or MDP0000225163.
- ATP + CoA + octanoate -> PPi + AMP + H+ + Octanoyl-CoA in the endoplasmic_Reticulum_0. octanoyl CoA ligase r0 (EC 6.2.1.3), encoded by MDP0000173687 or MDP0000181835 or MDP0000295671 or MDP0000180222 or MDP0000201853 or MDP0000159448 or MDP0000653037 or MDP0000225163.
- ATP + CoA + octanoate -> PPi + AMP + H+ + Octanoyl-CoA in the peroxisome_0. octanoyl CoA ligase x0 (EC 6.2.1.3), encoded by MDP0000173687 or MDP0000181835 or MDP0000295671 or MDP0000180222 or MDP0000201853 or MDP0000159448 or MDP0000653037 or MDP0000225163.

Genes: MDP0000173687, MDP0000181835, MDP0000295671, MDP0000180222, MDP0000201853, MDP0000159448, MDP0000653037, MDP0000225163